Pathway: Fatty acid biosynthesis - Lactobacillus acidophilus FSI4
KEGG pathway laf00061
Organism: Lactobacillus acidophilus FSI4 (Prokaryotes > Bacteria > Bacilli > Lactobacillus)
Projected from a reference pathway through KEGG orthologs, so not all of it need apply to this organism.
Class: Metabolism > Lipid metabolism

Reactions:
Acetoacetyl-[acp] <=> (3R)-3-Hydroxybutanoyl-[acyl-carrier protein]. (3R)-3-Hydroxybutanoyl-[acyl-carrier protein] + NADP+ <=> Acetoacetyl-[acp] + NADPH + H+ (R04533, EC 1.1.1.100). Catalysed by 3-oxoacyl-[acyl-carrier protein] reductase: fabG (SD55_0686).
3-Oxohexanoyl-[acp] <=> (3R)-3-Hydroxyhexanoyl-[acyl-carrier protein]. (3R)-3-Hydroxyhexanoyl-[acyl-carrier protein] + NADP+ <=> 3-Oxohexanoyl-[acp] + NADPH + H+ (R04953, EC 1.1.1.100). Catalysed by 3-oxoacyl-[acyl-carrier protein] reductase: fabG.
3-Oxooctanoyl-[acp] <=> (3R)-3-Hydroxyoctanoyl-[acyl-carrier protein]. (3R)-3-Hydroxyoctanoyl-[acyl-carrier protein] + NADP+ <=> 3-Oxooctanoyl-[acp] + NADPH + H+ (R04536, EC 1.1.1.100). Catalysed by 3-oxoacyl-[acyl-carrier protein] reductase: fabG.
3-Oxodecanoyl-[acp] <=> (3R)-3-Hydroxydecanoyl-[acyl-carrier protein]. (3R)-3-Hydroxydecanoyl-[acyl-carrier protein] + NADP+ <=> 3-Oxodecanoyl-[acp] + NADPH (R04534, EC 1.1.1.100). Catalysed by 3-oxoacyl-[acyl-carrier protein] reductase: fabG.
3-Oxododecanoyl-[acp] <=> (3R)-3-Hydroxydodecanoyl-[acyl-carrier protein]. (3R)-3-Hydroxydodecanoyl-[acyl-carrier protein] + NADP+ <=> 3-Oxododecanoyl-[acp] + NADPH + H+ (R04964, EC 1.1.1.100). Catalysed by 3-oxoacyl-[acyl-carrier protein] reductase: fabG.
3-Oxotetradecanoyl-[acp] <=> (3R)-3-Hydroxytetradecanoyl-[acyl-carrier protein]. (3R)-3-Hydroxytetradecanoyl-[acyl-carrier protein] + NADP+ <=> 3-Oxotetradecanoyl-[acp] + NADPH + H+ (R04566, EC 1.1.1.100). Catalysed by 3-oxoacyl-[acyl-carrier protein] reductase: fabG.
3-Oxohexadecanoyl-[acp] <=> (3R)-3-Hydroxypalmitoyl-[acyl-carrier protein]. (3R)-3-Hydroxypalmitoyl-[acyl-carrier protein] + NADP+ <=> 3-Oxohexadecanoyl-[acp] + NADPH + H+ (R04543, EC 1.1.1.100). Catalysed by 3-oxoacyl-[acyl-carrier protein] reductase: fabG.
3-Oxoacyl-[acyl-carrier protein] <=> (3R)-3-Hydroxyacyl-[acyl-carrier protein]. (3R)-3-Hydroxyacyl-[acyl-carrier protein] + NADP+ <=> 3-Oxoacyl-[acyl-carrier protein] + NADPH + H+ (R02767, EC 1.1.1.100). Catalysed by 3-oxoacyl-[acyl-carrier protein] reductase: fabG.
3-Oxostearoyl-[acp] <=> (3R)-3-Hydroxyoctadecanoyl-[acyl-carrier protein]. 3-Oxostearoyl-[acp] + NADPH + H+ <=> (3R)-3-Hydroxyoctadecanoyl-[acyl-carrier protein] + NADP+ (R07763, EC 1.1.1.100). Catalysed by 3-oxoacyl-[acyl-carrier protein] reductase: fabG.
